One subsystem of AGORA2 Cutibacterium acnes 6609, a genome-scale metabolic model of Cutibacterium acnes 6609, version 2.01: 11 reactions and 16 genes.

reaction | equation | compartment | EC | gene rule | PMID
2-Hydroxybutyrate:NAD+ Oxidoreductase | 2-Hydroxybutyrate + NAD+ <-> 2-Oxobutanoate + H+ + NADH | cytosol | 1.1.1.27 | WP_002513835.1 or TIB1ST10_RS04490 or TIB1ST10_RS09840 or TIB1ST10_RS00065 | -
Acetoacetyl Coenzyme A:Acetate Coa-Transferase | Acetoacetate + ATP + CoA -> Acetoacetyl-CoA + AMP + Diphosphate | cytosol | 6.2.1.16 | unknown gene and (TIB1ST10_RS11320 or TIB1ST10_RS08740 or TIB1ST10_RS08270) | -
ATP:branched-chain-fatty-acid 1-phosphotransferase | ATP + H+ + Isobutyrate, 2-Methylpropanoate <-> 2-Methylpropanoyl phosphate + ADP | cytosol | - | WP_002514581.1 | -
Methylmalonyl-CoA mutase | Succinyl-CoA <-> (R)-methylmalonyl-CoA(5-) | cytosol | 5.4.99.2 | TIB1ST10_RS03070 or WP_002523626.1 | -
methylmalonyl-CoA epimerase | (R)-methylmalonyl-CoA(5-) <-> (S)-methylmalonyl-CoA(5-) | cytosol | 5.1.99.1 | WP_002531393.1 | -
S 2 Methyl 3 oxopropanoyl CoA pyruvate carboxyltransferase | (S)-methylmalonyl-CoA(5-) + Pyruvate <-> Oxaloacetate + Propanoyl-CoA | cytosol | - | WP_002517819.1 or TIB1ST10_RS05025 | -
Malonyl CoA pyruvate carboxytransferase | Malonyl-CoA + Pyruvate <-> Acetyl-CoA + Oxaloacetate | cytosol | - | WP_002517819.1 or TIB1ST10_RS05025 | -
Phosphate acetyltransferase | phosphate + Propanoyl-CoA -> CoA + Propanoyl phosphate | cytosol | 2.3.1.8 | - | -
Propionate kinase | ADP + Propanoyl phosphate <-> ATP + Propionate | cytosol | 2.7.2.1 | - | -
Acetate Coenzyme A Ligase (ADP-Forming) | ATP + CoA + Propionate -> ADP + phosphate + Propanoyl-CoA | cytosol | 6.2.1.13 | unknown gene and TIB1ST10_RS04595 | -
3-Oxopropanoate:NADP+ oxidoreductase (decarboxylating, CoA-acetylating) | CoA + 3-oxopropanoate + NADP+ <-> H+ + Malonyl-CoA + NADPH | cytosol | - | WP_011183651.1 or TIB1ST10_RS01635 | -

Genes: WP_002513835.1, TIB1ST10_RS04490, TIB1ST10_RS09840, TIB1ST10_RS00065, TIB1ST10_RS11320, TIB1ST10_RS08740, TIB1ST10_RS08270, TIB1ST10_RS04595, WP_002514581.1, WP_002517819.1, TIB1ST10_RS05025, WP_002531393.1, TIB1ST10_RS03070, WP_002523626.1, WP_011183651.1, TIB1ST10_RS01635

Subsystem: Propanoate metabolism